MetaCyc:thiamine diphosphate biosynthesis IV (eukaryotes) in an organism or community that the file does not name
Subsystem of Model Exported from COBRA Toolbox (emilpaulitz/PCM), a genome-scale metabolic model of an organism or community that the file does not name. It holds 5 reactions and 1 gene.

reaction | equation | compartment | EC | gene rule | PMID
ATP:thiamine diphosphotransferase | Adenosine 5-triphosphate + Thiamine + 0.447201 prot_standard → Adenosine 5-monophosphate + ThPP, Thiamine pyrophosphate + H+, proton | chloroplast | 2.7.6.2 | - | -
2-methyl-4-amino-5-hydroxymethylpyrimidine-diphosphate:4-methyl-5-(2-phosphoethyl)-thiazole 2-methyl-4-aminopyridine-5-methenyltransferase | H+, proton + 4-Methyl-5-(2-phosphooxyethyl)thiazole + 4-Amino-5-hydroxymethyl-2-methylpyrimidine diphosphate + 3.98039 prot_Q5M731 → Diphosphate, Pyrophosphate + Thiamin monophosphate | chloroplast | 2.5.1.3 | At1g22940 | -
2-methyl-4-amino-5-hydroxymethylpyrimidine-diphosphate:2-(2-carboxy-4-methylthiazol-5-yl)ethyl phosphate 2-methyl-4-aminopyrimidine-5-methenyltransferase (reversible) | Diphosphate, Pyrophosphate + H+, proton + Thiamin monophosphate + CO2, carbon dioxide + 3.98039 prot_Q5M731 → 4-Amino-5-hydroxymethyl-2-methylpyrimidine diphosphate + 2-(2-Carboxy-4-methylthiazol-5-yl)ethyl phosphate | chloroplast | 2.5.1.3 | At1g22940 | -
2-methyl-4-amino-5-hydroxymethylpyrimidine-diphosphate:2-(2-carboxy-4-methylthiazol-5-yl)ethyl phosphate 2-methyl-4-aminopyrimidine-5-methenyltransferase | 4-Amino-5-hydroxymethyl-2-methylpyrimidine diphosphate + 2-(2-Carboxy-4-methylthiazol-5-yl)ethyl phosphate + 3.98039 prot_Q5M731 → Diphosphate, Pyrophosphate + H+, proton + Thiamin monophosphate + CO2, carbon dioxide | chloroplast | 2.5.1.3 | At1g22940 | -
thiamin monophosphate phosphohydrolase | H2O, water + Thiamin monophosphate + 0.447201 prot_standard → Orthophosphate + Thiamine | chloroplast | 3.1.3.1, 3.1.3.100, 3.1.3.2 | - | -